model (LoLab-MSM/anrm): Reactions with no subsystem (part 17 of 21)
Organism: an organism or community that the file does not name
1654 reactions.

1293. r1641
   Bax(bf=1, s1=2, s2=3, state='A') ._br_Bax(bf=None, s1=3, s2=4, state='A') ._br_Bax(bf=None, s1=4, s2=5, state='A') ._br_Bax(bf=None, s1=5, s2=2, state='A') ._br_CytoC(bf=1, state='M') => Bax(bf=None, s1=1, s2=2, state='A') ._br_Bax(bf=None, s1=2, s2=3, state='A') ._br_Bax(bf=None, s1=3, s2=4, state='A') ._br_Bax(bf=None, s1=4, s2=1, state='A') + CytoC(bf=None, state='C')  (default)

1294. r1638
   Smac(bf=None, state='M') + Bax(bf=None, s1=1, s2=2, state='A') ._br_Bax(bf=None, s1=2, s2=3, state='A') ._br_Bax(bf=None, s1=3, s2=4, state='A') ._br_Bax(bf=None, s1=4, s2=1, state='A') <=> Bax(bf=1, s1=2, s2=3, state='A') ._br_Bax(bf=None, s1=3, s2=4, state='A') ._br_Bax(bf=None, s1=4, s2=5, state='A') ._br_Bax(bf=None, s1=5, s2=2, state='A') ._br_Smac(bf=1, state='M')  (default)

1295. r1642
   Bax(bf=1, s1=2, s2=3, state='A') ._br_Bax(bf=None, s1=3, s2=4, state='A') ._br_Bax(bf=None, s1=4, s2=5, state='A') ._br_Bax(bf=None, s1=5, s2=2, state='A') ._br_Smac(bf=1, state='M') => Bax(bf=None, s1=1, s2=2, state='A') ._br_Bax(bf=None, s1=2, s2=3, state='A') ._br_Bax(bf=None, s1=3, s2=4, state='A') ._br_Bax(bf=None, s1=4, s2=1, state='A') + Smac(bf=None, state='C')  (default)

1296. r9
   BclxL(bf=None, state='C') <=> BclxL(bf=None, state='M')  (default)

1297. r74
   RIP3(bRHIM=None, state='unmod') + RIP1(bDD=1, btraf=None, bRHIM=None, bMLKL=None, state='unmod') ._br_TNFR1(blig=None, bDD=2) ._br_TRADD(bDD1=2, bDD2=1) <=> RIP1(bDD=1, btraf=None, bRHIM=2, bMLKL=None, state='unmod') ._br_RIP3(bRHIM=2, state='unmod') ._br_TNFR1(blig=None, bDD=3) ._br_TRADD(bDD1=3, bDD2=1)  (default)

1298. r151
   FADD(bDD=None, bDED1=None, bDED2=None) + RIP1(bDD=1, btraf=None, bRHIM=2, bMLKL=None, state='unmod') ._br_RIP3(bRHIM=2, state='unmod') ._br_TNFR1(blig=None, bDD=3) ._br_TRADD(bDD1=3, bDD2=1) => TNFR1(blig=None, bDD=1) ._br_TRADD(bDD1=1, bDD2=None) + FADD(bDD=1, bDED1=None, bDED2=None) ._br_RIP1(bDD=1, btraf=None, bRHIM=2, bMLKL=None, state='unmod') ._br_RIP3(bRHIM=2, state='unmod')  (default)

1299. r197
   RIP1(bDD=1, btraf=None, bRHIM=2, bMLKL=None, state='unmod') ._br_RIP3(bRHIM=2, state='unmod') ._br_TNFR1(blig=None, bDD=3) ._br_TRADD(bDD1=3, bDD2=1) => RIP1(bDD=1, btraf=None, bRHIM=2, bMLKL=None, state='unmod') ._br_RIP3(bRHIM=2, state='po4') ._br_TNFR1(blig=None, bDD=3) ._br_TRADD(bDD1=3, bDD2=1)  (default)

1300. r282
   FADD(bDD=None, bDED1=None, bDED2=None) + RIP1(bDD=1, btraf=None, bRHIM=2, bMLKL=None, state='unmod') ._br_RIP3(bRHIM=2, state='po4') ._br_TNFR1(blig=None, bDD=3) ._br_TRADD(bDD1=3, bDD2=1) => TNFR1(blig=None, bDD=1) ._br_TRADD(bDD1=1, bDD2=None) + FADD(bDD=1, bDED1=None, bDED2=None) ._br_RIP1(bDD=1, btraf=None, bRHIM=2, bMLKL=None, state='unmod') ._br_RIP3(bRHIM=2, state='po4')  (default)

1301. r355
   RIP1(bDD=1, btraf=None, bRHIM=2, bMLKL=None, state='unmod') ._br_RIP3(bRHIM=2, state='po4') ._br_TNFR1(blig=None, bDD=3) ._br_TRADD(bDD1=3, bDD2=1) => RIP1(bDD=1, btraf=None, bRHIM=2, bMLKL=None, state='po4') ._br_RIP3(bRHIM=2, state='po4') ._br_TNFR1(blig=None, bDD=3) ._br_TRADD(bDD1=3, bDD2=1)  (default)

1302. r632
   FADD(bDD=None, bDED1=None, bDED2=None) + RIP1(bDD=1, btraf=None, bRHIM=2, bMLKL=None, state='po4') ._br_RIP3(bRHIM=2, state='po4') ._br_TNFR1(blig=None, bDD=3) ._br_TRADD(bDD1=3, bDD2=1) => TNFR1(blig=None, bDD=1) ._br_TRADD(bDD1=1, bDD2=None) + FADD(bDD=1, bDED1=None, bDED2=None) ._br_RIP1(bDD=1, btraf=None, bRHIM=2, bMLKL=None, state='po4') ._br_RIP3(bRHIM=2, state='po4')  (default)

1303. r633
   RIP1(bDD=1, btraf=None, bRHIM=2, bMLKL=None, state='po4') ._br_RIP3(bRHIM=2, state='po4') ._br_TNFR1(blig=None, bDD=3) ._br_TRADD(bDD1=3, bDD2=1) + FADD(bDD=None, bDED1=1, bDED2=2) ._br_flip_L(bDED=2) ._br_proC8(bDED=1) => TNFR1(blig=None, bDD=1) ._br_TRADD(bDD1=1, bDD2=None) + FADD(bDD=1, bDED1=2, bDED2=3) ._br_RIP1(bDD=1, btraf=None, bRHIM=4, bMLKL=None, state='po4') ._br_RIP3(bRHIM=4, state='po4') ._br_flip_L(bDED=3) ._br_proC8(bDED=2)  (default)

1304. r634
   RIP1(bDD=1, btraf=None, bRHIM=2, bMLKL=None, state='po4') ._br_RIP3(bRHIM=2, state='po4') ._br_TNFR1(blig=None, bDD=3) ._br_TRADD(bDD1=3, bDD2=1) + FADD(bDD=None, bDED1=1, bDED2=2) ._br_flip_L(bDED=1) ._br_proC8(bDED=2) => TNFR1(blig=None, bDD=1) ._br_TRADD(bDD1=1, bDD2=None) + FADD(bDD=1, bDED1=2, bDED2=3) ._br_RIP1(bDD=1, btraf=None, bRHIM=4, bMLKL=None, state='po4') ._br_RIP3(bRHIM=4, state='po4') ._br_flip_L(bDED=2) ._br_proC8(bDED=3)  (default)

1305. r635
   RIP1(bDD=1, btraf=None, bRHIM=2, bMLKL=None, state='po4') ._br_RIP3(bRHIM=2, state='po4') ._br_TNFR1(blig=None, bDD=3) ._br_TRADD(bDD1=3, bDD2=1) + FADD(bDD=None, bDED1=1, bDED2=2) ._br_proC8(bDED=2) ._br_proC8(bDED=1) => TNFR1(blig=None, bDD=1) ._br_TRADD(bDD1=1, bDD2=None) + FADD(bDD=1, bDED1=2, bDED2=3) ._br_RIP1(bDD=1, btraf=None, bRHIM=4, bMLKL=None, state='po4') ._br_RIP3(bRHIM=4, state='po4') ._br_proC8(bDED=3) ._br_proC8(bDED=2)  (default)

1306. r717
   MLKL(bRHIM=None, state='unmod') + RIP1(bDD=1, btraf=None, bRHIM=2, bMLKL=None, state='po4') ._br_RIP3(bRHIM=2, state='po4') ._br_TNFR1(blig=None, bDD=3) ._br_TRADD(bDD1=3, bDD2=1) <=> MLKL(bRHIM=1, state='unmod') ._br_RIP1(bDD=2, btraf=None, bRHIM=3, bMLKL=1, state='po4') ._br_RIP3(bRHIM=3, state='po4') ._br_TNFR1(blig=None, bDD=4) ._br_TRADD(bDD1=4, bDD2=2)  (default)

1307. r834
   FADD(bDD=None, bDED1=None, bDED2=None) + MLKL(bRHIM=1, state='unmod') ._br_RIP1(bDD=2, btraf=None, bRHIM=3, bMLKL=1, state='po4') ._br_RIP3(bRHIM=3, state='po4') ._br_TNFR1(blig=None, bDD=4) ._br_TRADD(bDD1=4, bDD2=2) => TNFR1(blig=None, bDD=1) ._br_TRADD(bDD1=1, bDD2=None) + FADD(bDD=1, bDED1=None, bDED2=None) ._br_MLKL(bRHIM=2, state='unmod') ._br_RIP1(bDD=1, btraf=None, bRHIM=3, bMLKL=2, state='po4') ._br_RIP3(bRHIM=3, state='po4')  (default)

1308. r835
   FADD(bDD=None, bDED1=1, bDED2=2) ._br_flip_L(bDED=2) ._br_proC8(bDED=1) + MLKL(bRHIM=1, state='unmod') ._br_RIP1(bDD=2, btraf=None, bRHIM=3, bMLKL=1, state='po4') ._br_RIP3(bRHIM=3, state='po4') ._br_TNFR1(blig=None, bDD=4) ._br_TRADD(bDD1=4, bDD2=2) => TNFR1(blig=None, bDD=1) ._br_TRADD(bDD1=1, bDD2=None) + FADD(bDD=1, bDED1=2, bDED2=3) ._br_MLKL(bRHIM=4, state='unmod') ._br_RIP1(bDD=1, btraf=None, bRHIM=5, bMLKL=4, state='po4') ._br_RIP3(bRHIM=5, state='po4') ._br_flip_L(bDED=3) ._br_proC8(bDED=2)  (default)

1309. r836
   FADD(bDD=None, bDED1=1, bDED2=2) ._br_flip_L(bDED=1) ._br_proC8(bDED=2) + MLKL(bRHIM=1, state='unmod') ._br_RIP1(bDD=2, btraf=None, bRHIM=3, bMLKL=1, state='po4') ._br_RIP3(bRHIM=3, state='po4') ._br_TNFR1(blig=None, bDD=4) ._br_TRADD(bDD1=4, bDD2=2) => TNFR1(blig=None, bDD=1) ._br_TRADD(bDD1=1, bDD2=None) + FADD(bDD=1, bDED1=2, bDED2=3) ._br_MLKL(bRHIM=4, state='unmod') ._br_RIP1(bDD=1, btraf=None, bRHIM=5, bMLKL=4, state='po4') ._br_RIP3(bRHIM=5, state='po4') ._br_flip_L(bDED=2) ._br_proC8(bDED=3)  (default)

1310. r837
   FADD(bDD=None, bDED1=1, bDED2=2) ._br_proC8(bDED=2) ._br_proC8(bDED=1) + MLKL(bRHIM=1, state='unmod') ._br_RIP1(bDD=2, btraf=None, bRHIM=3, bMLKL=1, state='po4') ._br_RIP3(bRHIM=3, state='po4') ._br_TNFR1(blig=None, bDD=4) ._br_TRADD(bDD1=4, bDD2=2) => TNFR1(blig=None, bDD=1) ._br_TRADD(bDD1=1, bDD2=None) + FADD(bDD=1, bDED1=2, bDED2=3) ._br_MLKL(bRHIM=4, state='unmod') ._br_RIP1(bDD=1, btraf=None, bRHIM=5, bMLKL=4, state='po4') ._br_RIP3(bRHIM=5, state='po4') ._br_proC8(bDED=3) ._br_proC8(bDED=2)  (default)

1311. r942
   MLKL(bRHIM=1, state='unmod') ._br_RIP1(bDD=2, btraf=None, bRHIM=3, bMLKL=1, state='po4') ._br_RIP3(bRHIM=3, state='po4') ._br_TNFR1(blig=None, bDD=4) ._br_TRADD(bDD1=4, bDD2=2) => RIP1(bDD=1, btraf=None, bRHIM=2, bMLKL=None, state='po4') ._br_RIP3(bRHIM=2, state='po4') ._br_TNFR1(blig=None, bDD=3) ._br_TRADD(bDD1=3, bDD2=1) + MLKL(bRHIM=None, state='active')  (default)

1312. r626
   RIP1(bDD=1, btraf=None, bRHIM=2, bMLKL=None, state='unmod') ._br_RIP3(bRHIM=2, state='po4') ._br_TNFR1(blig=None, bDD=3) ._br_TRADD(bDD1=3, bDD2=1) + FADD(bDD=None, bDED1=1, bDED2=2) ._br_flip_L(bDED=2) ._br_proC8(bDED=1) => TNFR1(blig=None, bDD=1) ._br_TRADD(bDD1=1, bDD2=None) + FADD(bDD=1, bDED1=2, bDED2=3) ._br_RIP1(bDD=1, btraf=None, bRHIM=4, bMLKL=None, state='unmod') ._br_RIP3(bRHIM=4, state='po4') ._br_flip_L(bDED=3) ._br_proC8(bDED=2)  (default)

1313. r627
   RIP1(bDD=1, btraf=None, bRHIM=2, bMLKL=None, state='unmod') ._br_RIP3(bRHIM=2, state='po4') ._br_TNFR1(blig=None, bDD=3) ._br_TRADD(bDD1=3, bDD2=1) + FADD(bDD=None, bDED1=1, bDED2=2) ._br_flip_L(bDED=1) ._br_proC8(bDED=2) => TNFR1(blig=None, bDD=1) ._br_TRADD(bDD1=1, bDD2=None) + FADD(bDD=1, bDED1=2, bDED2=3) ._br_RIP1(bDD=1, btraf=None, bRHIM=4, bMLKL=None, state='unmod') ._br_RIP3(bRHIM=4, state='po4') ._br_flip_L(bDED=2) ._br_proC8(bDED=3)  (default)

1314. r628
   RIP1(bDD=1, btraf=None, bRHIM=2, bMLKL=None, state='unmod') ._br_RIP3(bRHIM=2, state='po4') ._br_TNFR1(blig=None, bDD=3) ._br_TRADD(bDD1=3, bDD2=1) + FADD(bDD=None, bDED1=1, bDED2=2) ._br_proC8(bDED=2) ._br_proC8(bDED=1) => TNFR1(blig=None, bDD=1) ._br_TRADD(bDD1=1, bDD2=None) + FADD(bDD=1, bDED1=2, bDED2=3) ._br_RIP1(bDD=1, btraf=None, bRHIM=4, bMLKL=None, state='unmod') ._br_RIP3(bRHIM=4, state='po4') ._br_proC8(bDED=3) ._br_proC8(bDED=2)  (default)

1315. r620
   RIP1(bDD=1, btraf=None, bRHIM=2, bMLKL=None, state='unmod') ._br_RIP3(bRHIM=2, state='unmod') ._br_TNFR1(blig=None, bDD=3) ._br_TRADD(bDD1=3, bDD2=1) + FADD(bDD=None, bDED1=1, bDED2=2) ._br_flip_L(bDED=2) ._br_proC8(bDED=1) => TNFR1(blig=None, bDD=1) ._br_TRADD(bDD1=1, bDD2=None) + FADD(bDD=1, bDED1=2, bDED2=3) ._br_RIP1(bDD=1, btraf=None, bRHIM=4, bMLKL=None, state='unmod') ._br_RIP3(bRHIM=4, state='unmod') ._br_flip_L(bDED=3) ._br_proC8(bDED=2)  (default)

1316. r621
   RIP1(bDD=1, btraf=None, bRHIM=2, bMLKL=None, state='unmod') ._br_RIP3(bRHIM=2, state='unmod') ._br_TNFR1(blig=None, bDD=3) ._br_TRADD(bDD1=3, bDD2=1) + FADD(bDD=None, bDED1=1, bDED2=2) ._br_flip_L(bDED=1) ._br_proC8(bDED=2) => TNFR1(blig=None, bDD=1) ._br_TRADD(bDD1=1, bDD2=None) + FADD(bDD=1, bDED1=2, bDED2=3) ._br_RIP1(bDD=1, btraf=None, bRHIM=4, bMLKL=None, state='unmod') ._br_RIP3(bRHIM=4, state='unmod') ._br_flip_L(bDED=2) ._br_proC8(bDED=3)  (default)

1317. r622
   RIP1(bDD=1, btraf=None, bRHIM=2, bMLKL=None, state='unmod') ._br_RIP3(bRHIM=2, state='unmod') ._br_TNFR1(blig=None, bDD=3) ._br_TRADD(bDD1=3, bDD2=1) + FADD(bDD=None, bDED1=1, bDED2=2) ._br_proC8(bDED=2) ._br_proC8(bDED=1) => TNFR1(blig=None, bDD=1) ._br_TRADD(bDD1=1, bDD2=None) + FADD(bDD=1, bDED1=2, bDED2=3) ._br_RIP1(bDD=1, btraf=None, bRHIM=4, bMLKL=None, state='unmod') ._br_RIP3(bRHIM=4, state='unmod') ._br_proC8(bDED=3) ._br_proC8(bDED=2)  (default)

1318. r79
   RIP3(bRHIM=None, state='unmod') + RIP1(bDD=1, btraf=None, bRHIM=None, bMLKL=None, state='unmod') ._br_TRADD(bDD1=None, bDD2=1) <=> RIP1(bDD=1, btraf=None, bRHIM=2, bMLKL=None, state='unmod') ._br_RIP3(bRHIM=2, state='unmod') ._br_TRADD(bDD1=None, bDD2=1)  (default)

1319. r203
   RIP1(bDD=1, btraf=None, bRHIM=2, bMLKL=None, state='unmod') ._br_RIP3(bRHIM=2, state='unmod') ._br_TRADD(bDD1=None, bDD2=1) => RIP1(bDD=1, btraf=None, bRHIM=2, bMLKL=None, state='unmod') ._br_RIP3(bRHIM=2, state='po4') ._br_TRADD(bDD1=None, bDD2=1)  (default)

1320. r361
   RIP1(bDD=1, btraf=None, bRHIM=2, bMLKL=None, state='unmod') ._br_RIP3(bRHIM=2, state='po4') ._br_TRADD(bDD1=None, bDD2=1) => RIP1(bDD=1, btraf=None, bRHIM=2, bMLKL=None, state='po4') ._br_RIP3(bRHIM=2, state='po4') ._br_TRADD(bDD1=None, bDD2=1)  (default)

1321. r724
   MLKL(bRHIM=None, state='unmod') + RIP1(bDD=1, btraf=None, bRHIM=2, bMLKL=None, state='po4') ._br_RIP3(bRHIM=2, state='po4') ._br_TRADD(bDD1=None, bDD2=1) <=> MLKL(bRHIM=1, state='unmod') ._br_RIP1(bDD=2, btraf=None, bRHIM=3, bMLKL=1, state='po4') ._br_RIP3(bRHIM=3, state='po4') ._br_TRADD(bDD1=None, bDD2=2)  (default)

1322. r952
   MLKL(bRHIM=1, state='unmod') ._br_RIP1(bDD=2, btraf=None, bRHIM=3, bMLKL=1, state='po4') ._br_RIP3(bRHIM=3, state='po4') ._br_TRADD(bDD1=None, bDD2=2) => RIP1(bDD=1, btraf=None, bRHIM=2, bMLKL=None, state='po4') ._br_RIP3(bRHIM=2, state='po4') ._br_TRADD(bDD1=None, bDD2=1) + MLKL(bRHIM=None, state='active')  (default)

1323. r99
   cIAP(btraf=None) + RIP1(bDD=1, btraf=2, bRHIM=None, bMLKL=None, state='unmod') ._br_TNFR1(blig=None, bDD=3) ._br_TRADD(bDD1=3, bDD2=1) ._br_TRAF(brip=2, bciap=None, zfinger=None) <=> RIP1(bDD=1, btraf=2, bRHIM=None, bMLKL=None, state='unmod') ._br_TNFR1(blig=None, bDD=3) ._br_TRADD(bDD1=3, bDD2=1) ._br_TRAF(brip=2, bciap=4, zfinger=None) ._br_cIAP(btraf=4)  (default)

1324. r110
   CYLD(btraf=None, state='U') + RIP1(bDD=1, btraf=2, bRHIM=None, bMLKL=None, state='unmod') ._br_TNFR1(blig=None, bDD=3) ._br_TRADD(bDD1=3, bDD2=1) ._br_TRAF(brip=2, bciap=4, zfinger=None) ._br_cIAP(btraf=4) <=> CYLD(btraf=1, state='U') ._br_RIP1(bDD=2, btraf=3, bRHIM=None, bMLKL=None, state='unmod') ._br_TNFR1(blig=None, bDD=4) ._br_TRADD(bDD1=4, bDD2=2) ._br_TRAF(brip=3, bciap=5, zfinger=1) ._br_cIAP(btraf=5)  (default)

1325. r100
   cIAP(btraf=None) + CYLD(btraf=1, state='U') ._br_RIP1(bDD=2, btraf=3, bRHIM=None, bMLKL=None, state='unmod') ._br_TNFR1(blig=None, bDD=4) ._br_TRADD(bDD1=4, bDD2=2) ._br_TRAF(brip=3, bciap=None, zfinger=1) <=> CYLD(btraf=1, state='U') ._br_RIP1(bDD=2, btraf=3, bRHIM=None, bMLKL=None, state='unmod') ._br_TNFR1(blig=None, bDD=4) ._br_TRADD(bDD1=4, bDD2=2) ._br_TRAF(brip=3, bciap=5, zfinger=1) ._br_cIAP(btraf=5)  (default)

1326. r139
   FADD(bDD=None, bDED1=None, bDED2=None) + CYLD(btraf=1, state='U') ._br_RIP1(bDD=2, btraf=3, bRHIM=None, bMLKL=None, state='unmod') ._br_TNFR1(blig=None, bDD=4) ._br_TRADD(bDD1=4, bDD2=2) ._br_TRAF(brip=3, bciap=5, zfinger=1) ._br_cIAP(btraf=5) => CYLD(btraf=1, state='U') ._br_TRAF(brip=None, bciap=2, zfinger=1) ._br_cIAP(btraf=2) + TNFR1(blig=None, bDD=1) ._br_TRADD(bDD1=1, bDD2=None) + FADD(bDD=1, bDED1=None, bDED2=None) ._br_RIP1(bDD=1, btraf=None, bRHIM=None, bMLKL=None, state='unmod')  (default)

1327. r186
   RIP3(bRHIM=None, state='unmod') + CYLD(btraf=1, state='U') ._br_RIP1(bDD=2, btraf=3, bRHIM=None, bMLKL=None, state='unmod') ._br_TNFR1(blig=None, bDD=4) ._br_TRADD(bDD1=4, bDD2=2) ._br_TRAF(brip=3, bciap=5, zfinger=1) ._br_cIAP(btraf=5) <=> CYLD(btraf=1, state='U') ._br_RIP1(bDD=2, btraf=4, bRHIM=3, bMLKL=None, state='unmod') ._br_RIP3(bRHIM=3, state='unmod') ._br_TNFR1(blig=None, bDD=5) ._br_TRADD(bDD1=5, bDD2=2) ._br_TRAF(brip=4, bciap=6, zfinger=1) ._br_cIAP(btraf=6)  (default)

1328. r220
   cIAP(btraf=None) + CYLD(btraf=1, state='U') ._br_RIP1(bDD=2, btraf=4, bRHIM=3, bMLKL=None, state='unmod') ._br_RIP3(bRHIM=3, state='unmod') ._br_TNFR1(blig=None, bDD=5) ._br_TRADD(bDD1=5, bDD2=2) ._br_TRAF(brip=4, bciap=None, zfinger=1) <=> CYLD(btraf=1, state='U') ._br_RIP1(bDD=2, btraf=4, bRHIM=3, bMLKL=None, state='unmod') ._br_RIP3(bRHIM=3, state='unmod') ._br_TNFR1(blig=None, bDD=5) ._br_TRADD(bDD1=5, bDD2=2) ._br_TRAF(brip=4, bciap=6, zfinger=1) ._br_cIAP(btraf=6)  (default)

1329. r236
   CYLD(btraf=None, state='U') + RIP1(bDD=1, btraf=3, bRHIM=2, bMLKL=None, state='unmod') ._br_RIP3(bRHIM=2, state='unmod') ._br_TNFR1(blig=None, bDD=4) ._br_TRADD(bDD1=4, bDD2=1) ._br_TRAF(brip=3, bciap=5, zfinger=None) ._br_cIAP(btraf=5) <=> CYLD(btraf=1, state='U') ._br_RIP1(bDD=2, btraf=4, bRHIM=3, bMLKL=None, state='unmod') ._br_RIP3(bRHIM=3, state='unmod') ._br_TNFR1(blig=None, bDD=5) ._br_TRADD(bDD1=5, bDD2=2) ._br_TRAF(brip=4, bciap=6, zfinger=1) ._br_cIAP(btraf=6)  (default)

1330. r269
   FADD(bDD=None, bDED1=None, bDED2=None) + CYLD(btraf=1, state='U') ._br_RIP1(bDD=2, btraf=4, bRHIM=3, bMLKL=None, state='unmod') ._br_RIP3(bRHIM=3, state='unmod') ._br_TNFR1(blig=None, bDD=5) ._br_TRADD(bDD1=5, bDD2=2) ._br_TRAF(brip=4, bciap=6, zfinger=1) ._br_cIAP(btraf=6) => CYLD(btraf=1, state='U') ._br_TRAF(brip=None, bciap=2, zfinger=1) ._br_cIAP(btraf=2) + TNFR1(blig=None, bDD=1) ._br_TRADD(bDD1=1, bDD2=None) + FADD(bDD=1, bDED1=None, bDED2=None) ._br_RIP1(bDD=1, btraf=None, bRHIM=2, bMLKL=None, state='unmod') ._br_RIP3(bRHIM=2, state='unmod')  (default)

1331. r344
   CYLD(btraf=1, state='U') ._br_RIP1(bDD=2, btraf=4, bRHIM=3, bMLKL=None, state='unmod') ._br_RIP3(bRHIM=3, state='unmod') ._br_TNFR1(blig=None, bDD=5) ._br_TRADD(bDD1=5, bDD2=2) ._br_TRAF(brip=4, bciap=6, zfinger=1) ._br_cIAP(btraf=6) => CYLD(btraf=1, state='U') ._br_RIP1(bDD=2, btraf=4, bRHIM=3, bMLKL=None, state='unmod') ._br_RIP3(bRHIM=3, state='po4') ._br_TNFR1(blig=None, bDD=5) ._br_TRADD(bDD1=5, bDD2=2) ._br_TRAF(brip=4, bciap=6, zfinger=1) ._br_cIAP(btraf=6)  (default)

1332. r383
   cIAP(btraf=None) + CYLD(btraf=1, state='U') ._br_RIP1(bDD=2, btraf=4, bRHIM=3, bMLKL=None, state='unmod') ._br_RIP3(bRHIM=3, state='po4') ._br_TNFR1(blig=None, bDD=5) ._br_TRADD(bDD1=5, bDD2=2) ._br_TRAF(brip=4, bciap=None, zfinger=1) <=> CYLD(btraf=1, state='U') ._br_RIP1(bDD=2, btraf=4, bRHIM=3, bMLKL=None, state='unmod') ._br_RIP3(bRHIM=3, state='po4') ._br_TNFR1(blig=None, bDD=5) ._br_TRADD(bDD1=5, bDD2=2) ._br_TRAF(brip=4, bciap=6, zfinger=1) ._br_cIAP(btraf=6)  (default)

1333. r395
   CYLD(btraf=None, state='U') + RIP1(bDD=1, btraf=3, bRHIM=2, bMLKL=None, state='unmod') ._br_RIP3(bRHIM=2, state='po4') ._br_TNFR1(blig=None, bDD=4) ._br_TRADD(bDD1=4, bDD2=1) ._br_TRAF(brip=3, bciap=5, zfinger=None) ._br_cIAP(btraf=5) <=> CYLD(btraf=1, state='U') ._br_RIP1(bDD=2, btraf=4, bRHIM=3, bMLKL=None, state='unmod') ._br_RIP3(bRHIM=3, state='po4') ._br_TNFR1(blig=None, bDD=5) ._br_TRADD(bDD1=5, bDD2=2) ._br_TRAF(brip=4, bciap=6, zfinger=1) ._br_cIAP(btraf=6)  (default)

1334. r537
   FADD(bDD=None, bDED1=None, bDED2=None) + CYLD(btraf=1, state='U') ._br_RIP1(bDD=2, btraf=4, bRHIM=3, bMLKL=None, state='unmod') ._br_RIP3(bRHIM=3, state='po4') ._br_TNFR1(blig=None, bDD=5) ._br_TRADD(bDD1=5, bDD2=2) ._br_TRAF(brip=4, bciap=6, zfinger=1) ._br_cIAP(btraf=6) => CYLD(btraf=1, state='U') ._br_TRAF(brip=None, bciap=2, zfinger=1) ._br_cIAP(btraf=2) + TNFR1(blig=None, bDD=1) ._br_TRADD(bDD1=1, bDD2=None) + FADD(bDD=1, bDED1=None, bDED2=None) ._br_RIP1(bDD=1, btraf=None, bRHIM=2, bMLKL=None, state='unmod') ._br_RIP3(bRHIM=2, state='po4')  (default)

1335. r540
   CYLD(btraf=1, state='U') ._br_RIP1(bDD=2, btraf=4, bRHIM=3, bMLKL=None, state='unmod') ._br_RIP3(bRHIM=3, state='po4') ._br_TNFR1(blig=None, bDD=5) ._br_TRADD(bDD1=5, bDD2=2) ._br_TRAF(brip=4, bciap=6, zfinger=1) ._br_cIAP(btraf=6) + FADD(bDD=None, bDED1=1, bDED2=2) ._br_proC8(bDED=2) ._br_proC8(bDED=1) => CYLD(btraf=1, state='U') ._br_TRAF(brip=None, bciap=2, zfinger=1) ._br_cIAP(btraf=2) + TNFR1(blig=None, bDD=1) ._br_TRADD(bDD1=1, bDD2=None) + FADD(bDD=1, bDED1=2, bDED2=3) ._br_RIP1(bDD=1, btraf=None, bRHIM=4, bMLKL=None, state='unmod') ._br_RIP3(bRHIM=4, state='po4') ._br_proC8(bDED=3) ._br_proC8(bDED=2)  (default)

1336. r706
   CYLD(btraf=1, state='U') ._br_RIP1(bDD=2, btraf=4, bRHIM=3, bMLKL=None, state='unmod') ._br_RIP3(bRHIM=3, state='po4') ._br_TNFR1(blig=None, bDD=5) ._br_TRADD(bDD1=5, bDD2=2) ._br_TRAF(brip=4, bciap=6, zfinger=1) ._br_cIAP(btraf=6) => CYLD(btraf=1, state='U') ._br_RIP1(bDD=2, btraf=4, bRHIM=3, bMLKL=None, state='po4') ._br_RIP3(bRHIM=3, state='po4') ._br_TNFR1(blig=None, bDD=5) ._br_TRADD(bDD1=5, bDD2=2) ._br_TRAF(brip=4, bciap=6, zfinger=1) ._br_cIAP(btraf=6)  (default)

1337. r752
   cIAP(btraf=None) + CYLD(btraf=1, state='U') ._br_RIP1(bDD=2, btraf=4, bRHIM=3, bMLKL=None, state='po4') ._br_RIP3(bRHIM=3, state='po4') ._br_TNFR1(blig=None, bDD=5) ._br_TRADD(bDD1=5, bDD2=2) ._br_TRAF(brip=4, bciap=None, zfinger=1) <=> CYLD(btraf=1, state='U') ._br_RIP1(bDD=2, btraf=4, bRHIM=3, bMLKL=None, state='po4') ._br_RIP3(bRHIM=3, state='po4') ._br_TNFR1(blig=None, bDD=5) ._br_TRADD(bDD1=5, bDD2=2) ._br_TRAF(brip=4, bciap=6, zfinger=1) ._br_cIAP(btraf=6)  (default)

1338. r763
   CYLD(btraf=None, state='U') + RIP1(bDD=1, btraf=3, bRHIM=2, bMLKL=None, state='po4') ._br_RIP3(bRHIM=2, state='po4') ._br_TNFR1(blig=None, bDD=4) ._br_TRADD(bDD1=4, bDD2=1) ._br_TRAF(brip=3, bciap=5, zfinger=None) ._br_cIAP(btraf=5) <=> CYLD(btraf=1, state='U') ._br_RIP1(bDD=2, btraf=4, bRHIM=3, bMLKL=None, state='po4') ._br_RIP3(bRHIM=3, state='po4') ._br_TNFR1(blig=None, bDD=5) ._br_TRADD(bDD1=5, bDD2=2) ._br_TRAF(brip=4, bciap=6, zfinger=1) ._br_cIAP(btraf=6)  (default)

1339. r806
   FADD(bDD=None, bDED1=None, bDED2=None) + CYLD(btraf=1, state='U') ._br_RIP1(bDD=2, btraf=4, bRHIM=3, bMLKL=None, state='po4') ._br_RIP3(bRHIM=3, state='po4') ._br_TNFR1(blig=None, bDD=5) ._br_TRADD(bDD1=5, bDD2=2) ._br_TRAF(brip=4, bciap=6, zfinger=1) ._br_cIAP(btraf=6) => CYLD(btraf=1, state='U') ._br_TRAF(brip=None, bciap=2, zfinger=1) ._br_cIAP(btraf=2) + TNFR1(blig=None, bDD=1) ._br_TRADD(bDD1=1, bDD2=None) + FADD(bDD=1, bDED1=None, bDED2=None) ._br_RIP1(bDD=1, btraf=None, bRHIM=2, bMLKL=None, state='po4') ._br_RIP3(bRHIM=2, state='po4')  (default)

1340. r807
   FADD(bDD=None, bDED1=1, bDED2=2) ._br_flip_L(bDED=2) ._br_proC8(bDED=1) + CYLD(btraf=1, state='U') ._br_RIP1(bDD=2, btraf=4, bRHIM=3, bMLKL=None, state='po4') ._br_RIP3(bRHIM=3, state='po4') ._br_TNFR1(blig=None, bDD=5) ._br_TRADD(bDD1=5, bDD2=2) ._br_TRAF(brip=4, bciap=6, zfinger=1) ._br_cIAP(btraf=6) => CYLD(btraf=1, state='U') ._br_TRAF(brip=None, bciap=2, zfinger=1) ._br_cIAP(btraf=2) + TNFR1(blig=None, bDD=1) ._br_TRADD(bDD1=1, bDD2=None) + FADD(bDD=1, bDED1=2, bDED2=3) ._br_RIP1(bDD=1, btraf=None, bRHIM=4, bMLKL=None, state='po4') ._br_RIP3(bRHIM=4, state='po4') ._br_flip_L(bDED=3) ._br_proC8(bDED=2)  (default)

1341. r808
   FADD(bDD=None, bDED1=1, bDED2=2) ._br_flip_L(bDED=1) ._br_proC8(bDED=2) + CYLD(btraf=1, state='U') ._br_RIP1(bDD=2, btraf=4, bRHIM=3, bMLKL=None, state='po4') ._br_RIP3(bRHIM=3, state='po4') ._br_TNFR1(blig=None, bDD=5) ._br_TRADD(bDD1=5, bDD2=2) ._br_TRAF(brip=4, bciap=6, zfinger=1) ._br_cIAP(btraf=6) => CYLD(btraf=1, state='U') ._br_TRAF(brip=None, bciap=2, zfinger=1) ._br_cIAP(btraf=2) + TNFR1(blig=None, bDD=1) ._br_TRADD(bDD1=1, bDD2=None) + FADD(bDD=1, bDED1=2, bDED2=3) ._br_RIP1(bDD=1, btraf=None, bRHIM=4, bMLKL=None, state='po4') ._br_RIP3(bRHIM=4, state='po4') ._br_flip_L(bDED=2) ._br_proC8(bDED=3)  (default)

1342. r809
   FADD(bDD=None, bDED1=1, bDED2=2) ._br_proC8(bDED=2) ._br_proC8(bDED=1) + CYLD(btraf=1, state='U') ._br_RIP1(bDD=2, btraf=4, bRHIM=3, bMLKL=None, state='po4') ._br_RIP3(bRHIM=3, state='po4') ._br_TNFR1(blig=None, bDD=5) ._br_TRADD(bDD1=5, bDD2=2) ._br_TRAF(brip=4, bciap=6, zfinger=1) ._br_cIAP(btraf=6) => CYLD(btraf=1, state='U') ._br_TRAF(brip=None, bciap=2, zfinger=1) ._br_cIAP(btraf=2) + TNFR1(blig=None, bDD=1) ._br_TRADD(bDD1=1, bDD2=None) + FADD(bDD=1, bDED1=2, bDED2=3) ._br_RIP1(bDD=1, btraf=None, bRHIM=4, bMLKL=None, state='po4') ._br_RIP3(bRHIM=4, state='po4') ._br_proC8(bDED=3) ._br_proC8(bDED=2)  (default)

1343. r928
   MLKL(bRHIM=None, state='unmod') + CYLD(btraf=1, state='U') ._br_RIP1(bDD=2, btraf=4, bRHIM=3, bMLKL=None, state='po4') ._br_RIP3(bRHIM=3, state='po4') ._br_TNFR1(blig=None, bDD=5) ._br_TRADD(bDD1=5, bDD2=2) ._br_TRAF(brip=4, bciap=6, zfinger=1) ._br_cIAP(btraf=6) <=> CYLD(btraf=1, state='U') ._br_MLKL(bRHIM=2, state='unmod') ._br_RIP1(bDD=3, btraf=5, bRHIM=4, bMLKL=2, state='po4') ._br_RIP3(bRHIM=4, state='po4') ._br_TNFR1(blig=None, bDD=6) ._br_TRADD(bDD1=6, bDD2=3) ._br_TRAF(brip=5, bciap=7, zfinger=1) ._br_cIAP(btraf=7)  (default)

1344. r964
   cIAP(btraf=None) + CYLD(btraf=1, state='U') ._br_MLKL(bRHIM=2, state='unmod') ._br_RIP1(bDD=3, btraf=5, bRHIM=4, bMLKL=2, state='po4') ._br_RIP3(bRHIM=4, state='po4') ._br_TNFR1(blig=None, bDD=6) ._br_TRADD(bDD1=6, bDD2=3) ._br_TRAF(brip=5, bciap=None, zfinger=1) <=> CYLD(btraf=1, state='U') ._br_MLKL(bRHIM=2, state='unmod') ._br_RIP1(bDD=3, btraf=5, bRHIM=4, bMLKL=2, state='po4') ._br_RIP3(bRHIM=4, state='po4') ._br_TNFR1(blig=None, bDD=6) ._br_TRADD(bDD1=6, bDD2=3) ._br_TRAF(brip=5, bciap=7, zfinger=1) ._br_cIAP(btraf=7)  (default)

1345. r969
   CYLD(btraf=None, state='U') + MLKL(bRHIM=1, state='unmod') ._br_RIP1(bDD=2, btraf=4, bRHIM=3, bMLKL=1, state='po4') ._br_RIP3(bRHIM=3, state='po4') ._br_TNFR1(blig=None, bDD=5) ._br_TRADD(bDD1=5, bDD2=2) ._br_TRAF(brip=4, bciap=6, zfinger=None) ._br_cIAP(btraf=6) <=> CYLD(btraf=1, state='U') ._br_MLKL(bRHIM=2, state='unmod') ._br_RIP1(bDD=3, btraf=5, bRHIM=4, bMLKL=2, state='po4') ._br_RIP3(bRHIM=4, state='po4') ._br_TNFR1(blig=None, bDD=6) ._br_TRADD(bDD1=6, bDD2=3) ._br_TRAF(brip=5, bciap=7, zfinger=1) ._br_cIAP(btraf=7)  (default)

1346. r992
   FADD(bDD=None, bDED1=None, bDED2=None) + CYLD(btraf=1, state='U') ._br_MLKL(bRHIM=2, state='unmod') ._br_RIP1(bDD=3, btraf=5, bRHIM=4, bMLKL=2, state='po4') ._br_RIP3(bRHIM=4, state='po4') ._br_TNFR1(blig=None, bDD=6) ._br_TRADD(bDD1=6, bDD2=3) ._br_TRAF(brip=5, bciap=7, zfinger=1) ._br_cIAP(btraf=7) => CYLD(btraf=1, state='U') ._br_TRAF(brip=None, bciap=2, zfinger=1) ._br_cIAP(btraf=2) + TNFR1(blig=None, bDD=1) ._br_TRADD(bDD1=1, bDD2=None) + FADD(bDD=1, bDED1=None, bDED2=None) ._br_MLKL(bRHIM=2, state='unmod') ._br_RIP1(bDD=1, btraf=None, bRHIM=3, bMLKL=2, state='po4') ._br_RIP3(bRHIM=3, state='po4')  (default)

1347. r993
   FADD(bDD=None, bDED1=1, bDED2=2) ._br_flip_L(bDED=2) ._br_proC8(bDED=1) + CYLD(btraf=1, state='U') ._br_MLKL(bRHIM=2, state='unmod') ._br_RIP1(bDD=3, btraf=5, bRHIM=4, bMLKL=2, state='po4') ._br_RIP3(bRHIM=4, state='po4') ._br_TNFR1(blig=None, bDD=6) ._br_TRADD(bDD1=6, bDD2=3) ._br_TRAF(brip=5, bciap=7, zfinger=1) ._br_cIAP(btraf=7) => CYLD(btraf=1, state='U') ._br_TRAF(brip=None, bciap=2, zfinger=1) ._br_cIAP(btraf=2) + TNFR1(blig=None, bDD=1) ._br_TRADD(bDD1=1, bDD2=None) + FADD(bDD=1, bDED1=2, bDED2=3) ._br_MLKL(bRHIM=4, state='unmod') ._br_RIP1(bDD=1, btraf=None, bRHIM=5, bMLKL=4, state='po4') ._br_RIP3(bRHIM=5, state='po4') ._br_flip_L(bDED=3) ._br_proC8(bDED=2)  (default)

1348. r994
   FADD(bDD=None, bDED1=1, bDED2=2) ._br_flip_L(bDED=1) ._br_proC8(bDED=2) + CYLD(btraf=1, state='U') ._br_MLKL(bRHIM=2, state='unmod') ._br_RIP1(bDD=3, btraf=5, bRHIM=4, bMLKL=2, state='po4') ._br_RIP3(bRHIM=4, state='po4') ._br_TNFR1(blig=None, bDD=6) ._br_TRADD(bDD1=6, bDD2=3) ._br_TRAF(brip=5, bciap=7, zfinger=1) ._br_cIAP(btraf=7) => CYLD(btraf=1, state='U') ._br_TRAF(brip=None, bciap=2, zfinger=1) ._br_cIAP(btraf=2) + TNFR1(blig=None, bDD=1) ._br_TRADD(bDD1=1, bDD2=None) + FADD(bDD=1, bDED1=2, bDED2=3) ._br_MLKL(bRHIM=4, state='unmod') ._br_RIP1(bDD=1, btraf=None, bRHIM=5, bMLKL=4, state='po4') ._br_RIP3(bRHIM=5, state='po4') ._br_flip_L(bDED=2) ._br_proC8(bDED=3)  (default)

1349. r995
   FADD(bDD=None, bDED1=1, bDED2=2) ._br_proC8(bDED=2) ._br_proC8(bDED=1) + CYLD(btraf=1, state='U') ._br_MLKL(bRHIM=2, state='unmod') ._br_RIP1(bDD=3, btraf=5, bRHIM=4, bMLKL=2, state='po4') ._br_RIP3(bRHIM=4, state='po4') ._br_TNFR1(blig=None, bDD=6) ._br_TRADD(bDD1=6, bDD2=3) ._br_TRAF(brip=5, bciap=7, zfinger=1) ._br_cIAP(btraf=7) => CYLD(btraf=1, state='U') ._br_TRAF(brip=None, bciap=2, zfinger=1) ._br_cIAP(btraf=2) + TNFR1(blig=None, bDD=1) ._br_TRADD(bDD1=1, bDD2=None) + FADD(bDD=1, bDED1=2, bDED2=3) ._br_MLKL(bRHIM=4, state='unmod') ._br_RIP1(bDD=1, btraf=None, bRHIM=5, bMLKL=4, state='po4') ._br_RIP3(bRHIM=5, state='po4') ._br_proC8(bDED=3) ._br_proC8(bDED=2)  (default)

1350. r1029
   CYLD(btraf=1, state='U') ._br_MLKL(bRHIM=2, state='unmod') ._br_RIP1(bDD=3, btraf=5, bRHIM=4, bMLKL=2, state='po4') ._br_RIP3(bRHIM=4, state='po4') ._br_TNFR1(blig=None, bDD=6) ._br_TRADD(bDD1=6, bDD2=3) ._br_TRAF(brip=5, bciap=7, zfinger=1) ._br_cIAP(btraf=7) => CYLD(btraf=1, state='U') ._br_RIP1(bDD=2, btraf=4, bRHIM=3, bMLKL=None, state='po4') ._br_RIP3(bRHIM=3, state='po4') ._br_TNFR1(blig=None, bDD=5) ._br_TRADD(bDD1=5, bDD2=2) ._br_TRAF(brip=4, bciap=6, zfinger=1) ._br_cIAP(btraf=6) + MLKL(bRHIM=None, state='active')  (default)

1351. r488
   CYLD(btraf=1, state='U') ._br_RIP1(bDD=2, btraf=4, bRHIM=3, bMLKL=None, state='unmod') ._br_RIP3(bRHIM=3, state='unmod') ._br_TNFR1(blig=None, bDD=5) ._br_TRADD(bDD1=5, bDD2=2) ._br_TRAF(brip=4, bciap=6, zfinger=1) ._br_cIAP(btraf=6) + FADD(bDD=None, bDED1=1, bDED2=2) ._br_proC8(bDED=2) ._br_proC8(bDED=1) => CYLD(btraf=1, state='U') ._br_TRAF(brip=None, bciap=2, zfinger=1) ._br_cIAP(btraf=2) + TNFR1(blig=None, bDD=1) ._br_TRADD(bDD1=1, bDD2=None) + FADD(bDD=1, bDED1=2, bDED2=3) ._br_RIP1(bDD=1, btraf=None, bRHIM=4, bMLKL=None, state='unmod') ._br_RIP3(bRHIM=4, state='unmod') ._br_proC8(bDED=3) ._br_proC8(bDED=2)  (default)

1352. r434
   CYLD(btraf=1, state='U') ._br_RIP1(bDD=2, btraf=3, bRHIM=None, bMLKL=None, state='unmod') ._br_TNFR1(blig=None, bDD=4) ._br_TRADD(bDD1=4, bDD2=2) ._br_TRAF(brip=3, bciap=5, zfinger=1) ._br_cIAP(btraf=5) + FADD(bDD=None, bDED1=1, bDED2=2) ._br_proC8(bDED=2) ._br_proC8(bDED=1) => CYLD(btraf=1, state='U') ._br_TRAF(brip=None, bciap=2, zfinger=1) ._br_cIAP(btraf=2) + TNFR1(blig=None, bDD=1) ._br_TRADD(bDD1=1, bDD2=None) + FADD(bDD=1, bDED1=2, bDED2=3) ._br_RIP1(bDD=1, btraf=None, bRHIM=None, bMLKL=None, state='unmod') ._br_proC8(bDED=3) ._br_proC8(bDED=2)  (default)

1353. r137
   FADD(bDD=None, bDED1=None, bDED2=None) + RIP1(bDD=1, btraf=2, bRHIM=None, bMLKL=None, state='unmod') ._br_TNFR1(blig=None, bDD=3) ._br_TRADD(bDD1=3, bDD2=1) ._br_TRAF(brip=2, bciap=4, zfinger=None) ._br_cIAP(btraf=4) => TRAF(brip=None, bciap=1, zfinger=None) ._br_cIAP(btraf=1) + TNFR1(blig=None, bDD=1) ._br_TRADD(bDD1=1, bDD2=None) + FADD(bDD=1, bDED1=None, bDED2=None) ._br_RIP1(bDD=1, btraf=None, bRHIM=None, bMLKL=None, state='unmod')  (default)

1354. r184
   RIP3(bRHIM=None, state='unmod') + RIP1(bDD=1, btraf=2, bRHIM=None, bMLKL=None, state='unmod') ._br_TNFR1(blig=None, bDD=3) ._br_TRADD(bDD1=3, bDD2=1) ._br_TRAF(brip=2, bciap=4, zfinger=None) ._br_cIAP(btraf=4) <=> RIP1(bDD=1, btraf=3, bRHIM=2, bMLKL=None, state='unmod') ._br_RIP3(bRHIM=2, state='unmod') ._br_TNFR1(blig=None, bDD=4) ._br_TRADD(bDD1=4, bDD2=1) ._br_TRAF(brip=3, bciap=5, zfinger=None) ._br_cIAP(btraf=5)  (default)

1355. r219
   cIAP(btraf=None) + RIP1(bDD=1, btraf=3, bRHIM=2, bMLKL=None, state='unmod') ._br_RIP3(bRHIM=2, state='unmod') ._br_TNFR1(blig=None, bDD=4) ._br_TRADD(bDD1=4, bDD2=1) ._br_TRAF(brip=3, bciap=None, zfinger=None) <=> RIP1(bDD=1, btraf=3, bRHIM=2, bMLKL=None, state='unmod') ._br_RIP3(bRHIM=2, state='unmod') ._br_TNFR1(blig=None, bDD=4) ._br_TRADD(bDD1=4, bDD2=1) ._br_TRAF(brip=3, bciap=5, zfinger=None) ._br_cIAP(btraf=5)  (default)

1356. r267
   FADD(bDD=None, bDED1=None, bDED2=None) + RIP1(bDD=1, btraf=3, bRHIM=2, bMLKL=None, state='unmod') ._br_RIP3(bRHIM=2, state='unmod') ._br_TNFR1(blig=None, bDD=4) ._br_TRADD(bDD1=4, bDD2=1) ._br_TRAF(brip=3, bciap=5, zfinger=None) ._br_cIAP(btraf=5) => TRAF(brip=None, bciap=1, zfinger=None) ._br_cIAP(btraf=1) + TNFR1(blig=None, bDD=1) ._br_TRADD(bDD1=1, bDD2=None) + FADD(bDD=1, bDED1=None, bDED2=None) ._br_RIP1(bDD=1, btraf=None, bRHIM=2, bMLKL=None, state='unmod') ._br_RIP3(bRHIM=2, state='unmod')  (default)

1357. r342
   RIP1(bDD=1, btraf=3, bRHIM=2, bMLKL=None, state='unmod') ._br_RIP3(bRHIM=2, state='unmod') ._br_TNFR1(blig=None, bDD=4) ._br_TRADD(bDD1=4, bDD2=1) ._br_TRAF(brip=3, bciap=5, zfinger=None) ._br_cIAP(btraf=5) => RIP1(bDD=1, btraf=3, bRHIM=2, bMLKL=None, state='unmod') ._br_RIP3(bRHIM=2, state='po4') ._br_TNFR1(blig=None, bDD=4) ._br_TRADD(bDD1=4, bDD2=1) ._br_TRAF(brip=3, bciap=5, zfinger=None) ._br_cIAP(btraf=5)  (default)

1358. r382
   cIAP(btraf=None) + RIP1(bDD=1, btraf=3, bRHIM=2, bMLKL=None, state='unmod') ._br_RIP3(bRHIM=2, state='po4') ._br_TNFR1(blig=None, bDD=4) ._br_TRADD(bDD1=4, bDD2=1) ._br_TRAF(brip=3, bciap=None, zfinger=None) <=> RIP1(bDD=1, btraf=3, bRHIM=2, bMLKL=None, state='unmod') ._br_RIP3(bRHIM=2, state='po4') ._br_TNFR1(blig=None, bDD=4) ._br_TRADD(bDD1=4, bDD2=1) ._br_TRAF(brip=3, bciap=5, zfinger=None) ._br_cIAP(btraf=5)  (default)

1359. r529
   FADD(bDD=None, bDED1=None, bDED2=None) + RIP1(bDD=1, btraf=3, bRHIM=2, bMLKL=None, state='unmod') ._br_RIP3(bRHIM=2, state='po4') ._br_TNFR1(blig=None, bDD=4) ._br_TRADD(bDD1=4, bDD2=1) ._br_TRAF(brip=3, bciap=5, zfinger=None) ._br_cIAP(btraf=5) => TRAF(brip=None, bciap=1, zfinger=None) ._br_cIAP(btraf=1) + TNFR1(blig=None, bDD=1) ._br_TRADD(bDD1=1, bDD2=None) + FADD(bDD=1, bDED1=None, bDED2=None) ._br_RIP1(bDD=1, btraf=None, bRHIM=2, bMLKL=None, state='unmod') ._br_RIP3(bRHIM=2, state='po4')  (default)

1360. r532
   RIP1(bDD=1, btraf=3, bRHIM=2, bMLKL=None, state='unmod') ._br_RIP3(bRHIM=2, state='po4') ._br_TNFR1(blig=None, bDD=4) ._br_TRADD(bDD1=4, bDD2=1) ._br_TRAF(brip=3, bciap=5, zfinger=None) ._br_cIAP(btraf=5) + FADD(bDD=None, bDED1=1, bDED2=2) ._br_proC8(bDED=2) ._br_proC8(bDED=1) => TRAF(brip=None, bciap=1, zfinger=None) ._br_cIAP(btraf=1) + TNFR1(blig=None, bDD=1) ._br_TRADD(bDD1=1, bDD2=None) + FADD(bDD=1, bDED1=2, bDED2=3) ._br_RIP1(bDD=1, btraf=None, bRHIM=4, bMLKL=None, state='unmod') ._br_RIP3(bRHIM=4, state='po4') ._br_proC8(bDED=3) ._br_proC8(bDED=2)  (default)

1361. r704
   RIP1(bDD=1, btraf=3, bRHIM=2, bMLKL=None, state='unmod') ._br_RIP3(bRHIM=2, state='po4') ._br_TNFR1(blig=None, bDD=4) ._br_TRADD(bDD1=4, bDD2=1) ._br_TRAF(brip=3, bciap=5, zfinger=None) ._br_cIAP(btraf=5) => RIP1(bDD=1, btraf=3, bRHIM=2, bMLKL=None, state='po4') ._br_RIP3(bRHIM=2, state='po4') ._br_TNFR1(blig=None, bDD=4) ._br_TRADD(bDD1=4, bDD2=1) ._br_TRAF(brip=3, bciap=5, zfinger=None) ._br_cIAP(btraf=5)  (default)

1362. r751
   cIAP(btraf=None) + RIP1(bDD=1, btraf=3, bRHIM=2, bMLKL=None, state='po4') ._br_RIP3(bRHIM=2, state='po4') ._br_TNFR1(blig=None, bDD=4) ._br_TRADD(bDD1=4, bDD2=1) ._br_TRAF(brip=3, bciap=None, zfinger=None) <=> RIP1(bDD=1, btraf=3, bRHIM=2, bMLKL=None, state='po4') ._br_RIP3(bRHIM=2, state='po4') ._br_TNFR1(blig=None, bDD=4) ._br_TRADD(bDD1=4, bDD2=1) ._br_TRAF(brip=3, bciap=5, zfinger=None) ._br_cIAP(btraf=5)  (default)

1363. r798
   FADD(bDD=None, bDED1=None, bDED2=None) + RIP1(bDD=1, btraf=3, bRHIM=2, bMLKL=None, state='po4') ._br_RIP3(bRHIM=2, state='po4') ._br_TNFR1(blig=None, bDD=4) ._br_TRADD(bDD1=4, bDD2=1) ._br_TRAF(brip=3, bciap=5, zfinger=None) ._br_cIAP(btraf=5) => TRAF(brip=None, bciap=1, zfinger=None) ._br_cIAP(btraf=1) + TNFR1(blig=None, bDD=1) ._br_TRADD(bDD1=1, bDD2=None) + FADD(bDD=1, bDED1=None, bDED2=None) ._br_RIP1(bDD=1, btraf=None, bRHIM=2, bMLKL=None, state='po4') ._br_RIP3(bRHIM=2, state='po4')  (default)

1364. r799
   FADD(bDD=None, bDED1=1, bDED2=2) ._br_flip_L(bDED=2) ._br_proC8(bDED=1) + RIP1(bDD=1, btraf=3, bRHIM=2, bMLKL=None, state='po4') ._br_RIP3(bRHIM=2, state='po4') ._br_TNFR1(blig=None, bDD=4) ._br_TRADD(bDD1=4, bDD2=1) ._br_TRAF(brip=3, bciap=5, zfinger=None) ._br_cIAP(btraf=5) => TRAF(brip=None, bciap=1, zfinger=None) ._br_cIAP(btraf=1) + TNFR1(blig=None, bDD=1) ._br_TRADD(bDD1=1, bDD2=None) + FADD(bDD=1, bDED1=2, bDED2=3) ._br_RIP1(bDD=1, btraf=None, bRHIM=4, bMLKL=None, state='po4') ._br_RIP3(bRHIM=4, state='po4') ._br_flip_L(bDED=3) ._br_proC8(bDED=2)  (default)

1365. r800
   FADD(bDD=None, bDED1=1, bDED2=2) ._br_flip_L(bDED=1) ._br_proC8(bDED=2) + RIP1(bDD=1, btraf=3, bRHIM=2, bMLKL=None, state='po4') ._br_RIP3(bRHIM=2, state='po4') ._br_TNFR1(blig=None, bDD=4) ._br_TRADD(bDD1=4, bDD2=1) ._br_TRAF(brip=3, bciap=5, zfinger=None) ._br_cIAP(btraf=5) => TRAF(brip=None, bciap=1, zfinger=None) ._br_cIAP(btraf=1) + TNFR1(blig=None, bDD=1) ._br_TRADD(bDD1=1, bDD2=None) + FADD(bDD=1, bDED1=2, bDED2=3) ._br_RIP1(bDD=1, btraf=None, bRHIM=4, bMLKL=None, state='po4') ._br_RIP3(bRHIM=4, state='po4') ._br_flip_L(bDED=2) ._br_proC8(bDED=3)  (default)

1366. r801
   FADD(bDD=None, bDED1=1, bDED2=2) ._br_proC8(bDED=2) ._br_proC8(bDED=1) + RIP1(bDD=1, btraf=3, bRHIM=2, bMLKL=None, state='po4') ._br_RIP3(bRHIM=2, state='po4') ._br_TNFR1(blig=None, bDD=4) ._br_TRADD(bDD1=4, bDD2=1) ._br_TRAF(brip=3, bciap=5, zfinger=None) ._br_cIAP(btraf=5) => TRAF(brip=None, bciap=1, zfinger=None) ._br_cIAP(btraf=1) + TNFR1(blig=None, bDD=1) ._br_TRADD(bDD1=1, bDD2=None) + FADD(bDD=1, bDED1=2, bDED2=3) ._br_RIP1(bDD=1, btraf=None, bRHIM=4, bMLKL=None, state='po4') ._br_RIP3(bRHIM=4, state='po4') ._br_proC8(bDED=3) ._br_proC8(bDED=2)  (default)

1367. r926
   MLKL(bRHIM=None, state='unmod') + RIP1(bDD=1, btraf=3, bRHIM=2, bMLKL=None, state='po4') ._br_RIP3(bRHIM=2, state='po4') ._br_TNFR1(blig=None, bDD=4) ._br_TRADD(bDD1=4, bDD2=1) ._br_TRAF(brip=3, bciap=5, zfinger=None) ._br_cIAP(btraf=5) <=> MLKL(bRHIM=1, state='unmod') ._br_RIP1(bDD=2, btraf=4, bRHIM=3, bMLKL=1, state='po4') ._br_RIP3(bRHIM=3, state='po4') ._br_TNFR1(blig=None, bDD=5) ._br_TRADD(bDD1=5, bDD2=2) ._br_TRAF(brip=4, bciap=6, zfinger=None) ._br_cIAP(btraf=6)  (default)

1368. r963
   cIAP(btraf=None) + MLKL(bRHIM=1, state='unmod') ._br_RIP1(bDD=2, btraf=4, bRHIM=3, bMLKL=1, state='po4') ._br_RIP3(bRHIM=3, state='po4') ._br_TNFR1(blig=None, bDD=5) ._br_TRADD(bDD1=5, bDD2=2) ._br_TRAF(brip=4, bciap=None, zfinger=None) <=> MLKL(bRHIM=1, state='unmod') ._br_RIP1(bDD=2, btraf=4, bRHIM=3, bMLKL=1, state='po4') ._br_RIP3(bRHIM=3, state='po4') ._br_TNFR1(blig=None, bDD=5) ._br_TRADD(bDD1=5, bDD2=2) ._br_TRAF(brip=4, bciap=6, zfinger=None) ._br_cIAP(btraf=6)  (default)